Reactions with no subsystem in an organism or community that the file does not name (part 2 of 4)
Subsystem of organ_specific_metabolic_network_Adipose_Aggregate_fasting (cfoguet/cobrafunctions), a genome-scale metabolic model of an organism or community that the file does not name. It holds 832 reactions and 757 genes.

reaction | equation | compartment | EC | gene rule | PMID
Fldact | Formaldehyde + Tetrahydrofolic acid => Water + "5,10-Methylene-THF" | cytosol | - | - | -
"Glycine Hydroxymethyltransferase, Reversible" | L-Serine + Tetrahydrofolic acid <=> Glycine + Water + "5,10-Methylene-THF" | cytosol | - | 6472 or 6470 | -
Hydrolysis of Prolylglycine | Glycylproline + Water <=> Glycine + L-Proline | cytosol | - | 5184 | -
L-ProlineNAD+ 5-Oxidoreductase | NAD + L-Proline => 1-Pyrroline-5-Carboxylate + 2 Hydrogen Ion + NADH | cytosol | - | 58510 | -
FMN Adenylyltransferase | Adenosine triphosphate + Flavin Mononucleotide + Hydrogen Ion => FAD + Pyrophosphate | cytosol | - | 80308 or 80308 | -
UTP-Glucose-1-Phosphate Uridylyltransferase | Glucose 1-phosphate + Hydrogen Ion + Uridine triphosphate <=> Pyrophosphate + Uridine diphosphate glucose | cytosol | - | 7360 or 7360 | -
Glycogenin Self-Glucosylation | 8 Uridine diphosphate glucose => "Primed Glycogenin (Glycogenin-8[1,4-Glc])" + 8 Hydrogen Ion + 8 Uridine 5'-diphosphate | cytosol | - | (8908 and 2998) or (2998 and 2992) or (2997 and 2992) or (8908 and 2997) | -
Glycogen Synthase (Ggn -> Glygn1) | "Primed Glycogenin (Glycogenin-8[1,4-Glc])" + 3 Uridine diphosphate glucose => "Glycogen, Structure 1 (Glycogenin-11[1,4-Glc])" + 3 Hydrogen Ion + 3 Uridine 5'-diphosphate | cytosol | - | (8908 and 2997) or (2998 and 2992) or (2997 and 2992) or (8908 and 2998) | -
"1, 4-Alpha-Glucan Branching Enzyme (Glygn1 -> Glygn2)" | "Glycogen, Structure 1 (Glycogenin-11[1,4-Glc])" => "Glycogen, Structure 2 (Glycogenin-1,6-{7[1,4-Glc], 4[1,4-Glc]})" | cytosol | - | 2632 | -
Glycogen Phosphorylase (Glygn2 -> Dxtrn) | "Glycogen, Structure 2 (Glycogenin-1,6-{7[1,4-Glc], 4[1,4-Glc]})" + 3 Phosphate => "Phosphorylase-Limit Dextrin (Glycogenin-1,6{4[1,4-Glc], 4[1,4-Glc]})" + 3 Glucose 1-phosphate | cytosol | - | 5834 or 5837 or 5836 | -
Glycogen Debranching Enzyme | "Phosphorylase-Limit Dextrin (Glycogenin-1,6{4[1,4-Glc], 4[1,4-Glc]})" + Water => D-Glucose + "Glycogen, Structure 3 (Glycogenin-7[1,4-Glc])" | cytosol | - | 178 or 178 or 178 or 178 or 178 or 178 | -
Hexokinase | D-Glucose + Inosine triphosphate => Glucose 6-phosphate + Hydrogen Ion + IDP | cytosol | - | 2645 or 3098 or 3099 or 3101 | -
Glucose-6-Phosphate Isomerase | Glucose 6-phosphate <=> Fructose 6-phosphate | cytosol | - | 5740 | -
6-Phosphofructo-2-Kinase | Adenosine triphosphate + Fructose 6-phosphate => ADP + "D-Fructose 2,6-bisphosphate" + Hydrogen Ion | cytosol | - | 5210 or 5207 or 5209 or 5208 | -
"Fructose-2, 6-Bisphosphate 2-Phosphatase" | "D-Fructose 2,6-bisphosphate" + Water => Fructose 6-phosphate + Phosphate | cytosol | - | 2203 or 5210 or 5207 or 5209 or 5208 or 8789 | -
Glutamine-Fructose-6-Phosphate Transaminase | Fructose 6-phosphate + L-Glutamine => Glucosamine 6-phosphate + L-Glutamic acid | cytosol | - | 2673 or 9945 | -
Isoleucine Transaminase | Oxoglutaric acid + L-Isoleucine <=> 3-Methyl-2-Oxovaleric Acid + L-Glutamic acid | cytosol | - | 587 | -
Formation of 2-Hydroxy-3-Methyl-Valerate | 3-Methyl-2-Oxovaleric Acid + Hydrogen Ion + NADH <=> 2-Hydroxy-3-Methyl-Valerate + NAD | cytosol | - | (3945 and 3939) or 160287 or 3948 or 3939 or 3948 or 55293 or 3945 or 92483 | -
Valine Transaminase | Oxoglutaric acid + L-Valine <=> alpha-Ketoisovaleric acid + L-Glutamic acid | cytosol | - | 587 | -
Formation of 2-Hydroxy-Isovalerate | alpha-Ketoisovaleric acid + Hydrogen Ion + NADH <=> 2-Hydroxy-Isovalerate + NAD | cytosol | - | (3945 and 3939) or 160287 or 3948 or 3939 or 3948 or 55293 or 3945 or 92483 | -
Mannose-6-Phosphate Isomerase | Mannose 6-phosphate <=> Fructose 6-phosphate | cytosol | - | 4351 | -
Transaldolase | Glyceraldehyde 3-Phosphate + D-Sedoheptulose 7-phosphate <=> D-Erythrose 4-phosphate + Fructose 6-phosphate | cytosol | - | 6888 | -
Transketolase | D-Erythrose 4-phosphate + Xylulose 5-phosphate <=> Fructose 6-phosphate + Glyceraldehyde 3-Phosphate | cytosol | - | 7086 or 84076 or 8277 | -
Phosphofructokinase | Adenosine triphosphate + Fructose 6-phosphate => ADP + "Fructose 1,6-bisphosphate" + Hydrogen Ion | cytosol | - | 5210 or 5207 or 5209 or 5208 | -
Fructose-Bisphosphatase | "Fructose 1,6-bisphosphate" + Water => Fructose 6-phosphate + Phosphate | cytosol | - | 2203 or 5210 or 5207 or 5209 or 5208 or 8789 | -
Carboxylic Acid Dissociation | Carbon dioxide + Water <=> Hydrogen Ion + Hydrogen carbonate | cytosol | - | 763 or 11238 | -
Orotidine-5'-Phosphate Decarboxylase | Hydrogen Ion + Orotidylic acid => Carbon dioxide + Uridine 5'-monophosphate | cytosol | - | 7372 | -
UMP Kinase | Adenosine triphosphate + Uridine 5'-monophosphate <=> ADP + Uridine 5'-diphosphate | cytosol | - | 51727 | -
Nucleoside-Diphosphate Kinase (ATP:UDP) | Adenosine triphosphate + Uridine 5'-diphosphate <=> ADP + Uridine triphosphate | cytosol | - | (4831 and 4830) or (4830 and 4831) | -
CTP Synthase (NH3) | Adenosine triphosphate + Ammonia + Uridine triphosphate => ADP + Cytidine triphosphate + 2 Hydrogen Ion + Phosphate | cytosol | - | 1503 or 56474 | -
Phosphopantothenoylcysteine Decarboxylase | 4-Phosphopantothenoylcysteine + Hydrogen Ion => Carbon dioxide + Pantetheine 4'-phosphate | cytosol | - | 60490 | -
Phosphopantetheine Adenylyltransferase (Ec 2.7.7.3) | Adenosine triphosphate + Hydrogen Ion + Pantetheine 4'-phosphate => Dephospho-CoA + Pyrophosphate | cytosol | - | - | -
Dephospho Coenzyme A Kinase | Adenosine triphosphate + Dephospho-CoA => ADP + Coenzyme A + Hydrogen Ion | cytosol | - | 80347 | -
Superoxide Dismutase | 2 Hydrogen Ion + 2 Superoxide => Hydrogen peroxide + Oxygen | cytosol | - | 6649 | -
Uroporphyrinogen Decarboxylase (Uroporphyrinogen Iii) | 4 Hydrogen Ion + Uroporphyrinogen III => 4 Carbon dioxide + Coproporphyrinogen III | cytosol | - | 7389 | -
Alcohol Dehydrogenase (Methanol) | Methanol + NAD <=> Formaldehyde + Hydrogen Ion + NADH | cytosol | - | 124 or 131 or 130 or (125 and 124) or (125 and 126) or 128 or 127 or (126 and 124) or 125 or 137872 or 284273 or 126 or 284273 | -
Ornithine Decarboxylase | Hydrogen Ion + Ornithine => Carbon dioxide + Putrescine | cytosol | - | 4953 | -
Spermidine Synthase | S-Adenosylmethioninamine + Putrescine => 5'-Methylthioadenosine + Hydrogen Ion + Spermidine | cytosol | - | 6723 | -
Dt-Diaphorase: NAD Quinone Oxireductase | "2,3-Dihydro-1H-Indole-5,6-Dione" + Hydrogen Ion + NADH => Leukoaminochrome + NAD | cytosol | - | 1728 | -
Leukoaminochrome Autoxidation | Leukoaminochrome + Oxygen => "2,3-Dihydro-1H-Indole-5,6-Dione" + Hydrogen peroxide | cytosol | - | - | -
" (5Z, 13E)- (15S)-9Alpha, 11Alpha, 15-Trihydroxyprosta-5, 13-Dienoate:NADP+ 11-Oxidoreductase" | Hydrogen Ion + NADPH + Prostaglandin D2 <=> NADP + Prostaglandin F2a | cytosol | - | 8644 | -
Cholesterol:NADP+ Delta7-Oxidoreductase | 7-Dehydrocholesterol + Hydrogen Ion + NADPH => Cholesterol + NADP | cytosol | - | 1717 | -
Cholesterol 25-Hydroxylase | Cholesterol + Hydrogen Ion + NADPH + Oxygen => Water + NADP + 27-Hydroxycholesterol | cytosol | - | 9023 | -
RE1803C | Hydrogen Ion + NADPH + Oxygen + 27-Hydroxycholesterol => Water + NADP + "7-a,27-Dihydroxycholesterol" | cytosol | - | - | -
3 (Or 17)Alpha-Hydroxysteroid Dehydrogenase | Androstanedione + Hydrogen Ion + NADPH => Androsterone + NADP | cytosol | - | 1646 or 1645 or 8644 or 1109 | -
(R)-4-Hydroxyphenyllactate Dehydrogenase | 4-Hydroxyphenylpyruvic acid + Hydrogen Ion + NADH => Hydroxyphenyllactic acid + NAD | cytosol | - | - | -
Dihydrouracil Dehydrogenase (NADP) | Dihydrouracil + NADP <=> Hydrogen Ion + NADPH + Uracil | cytosol | - | 1806 | -
Trans-4-Hydroxy-L-Proline:NADP+ 5-Oxidoreductase | 4-Hydroxyproline + NADP <=> Pyrroline hydroxycarboxylic acid + 2 Hydrogen Ion + NADPH | cytosol | - | 29920 or 5831 | -
DUTP:Uridine 5-Phosphotransferase | Deoxyuridine triphosphate + Uridine <=> dUDP + Hydrogen Ion + Uridine 5'-monophosphate | cytosol | - | 83549 or 7371 or 54963 | -
Nucleoside-Diphosphatase (dUDP) | dUDP + Water => dUMP + Hydrogen Ion + Phosphate | cytosol | - | 1841 | -
ATP:dUMP Phosphotransferase | Adenosine triphosphate + dUMP <=> ADP + dUDP | cytosol | - | - | -
Nucleoside-Diphosphate Kinase (ATP:dUDP) | Adenosine triphosphate + dUDP <=> ADP + Deoxyuridine triphosphate | cytosol | - | 4833 or 10201 | -
Thymidylate Synthase | dUMP + "5,10-Methylene-THF" => Dihydrofolic acid + 5-Thymidylic acid | cytosol | - | 7298 | -
DTMP Kinase | Adenosine triphosphate + 5-Thymidylic acid => ADP + dTDP | cytosol | - | 1841 | -
Nucleoside-Diphosphate Kinase (ATP:dTDP) | Adenosine triphosphate + dTDP <=> ADP + Thymidine 5'-triphosphate | cytosol | - | 4833 | -
5'-Nucleotidase (dTMP) | 5-Thymidylic acid + Water => Phosphate + Thymidine | cytosol | - | 56953 | -
Thymidine Kinase (ATP:Thymidine) | Adenosine triphosphate + Thymidine => ADP + 5-Thymidylic acid + Hydrogen Ion | cytosol | - | 7084 | -
Galactose-1-Phosphate Uridylyltransferase | D-galactopyranose 1-phosphate + Hydrogen Ion + Uridine triphosphate <=> Pyrophosphate + Uridine diphosphategalactose | cytosol | - | 126792 | -
Lactosylceramide 4-Alpha-Galactosyltransferase | Galactosyl Glucosyl Ceramide + Uridine diphosphategalactose => Hydrogen Ion + Trihexosylceramide (d18:1/12:0) + Uridine 5'-diphosphate | cytosol | - | 53947 | -
5-Methyltetrahydrofolate:NAD+ Oxidoreductase / Ec:1.5.1.20 | 5-Methyltetrahydrofolic acid + NAD <=> 2 Hydrogen Ion + "5,10-Methylene-THF" + NADH | cytosol | - | 4524 | -
HMR_4782 | 4-Hydroxyproline + Hydrogen Ion + Oxygen => Pyrroline hydroxycarboxylic acid + 2 Water | cytosol | - | - | -
Melatonin:NADP Oxidoreductase | Hydrogen Ion + Melatonin + NADPH + Oxygen => 6-Hydroxymelatonin + Water + NADP | cytosol | - | 1557 or 1543 or 1545 or 1544 | -
RE2426C | Water + Melatonin <=> 6-Hydroxymelatonin + 2 Hydrogen Ion | cytosol | - | - | -
"Aldo-Keto Reductase Family 1, Member C4 (Chlordecone Reductase" | Hydrogen Ion + NADH + "7a,12a-Dihydroxy-5b-cholestan-3-one" => NAD + "5-b-Cholestane-3a ,7a ,12a-triol" | cytosol | - | 1109 | -
"3Alpha, 7Alpha, 12Alpha-Trihydroxy-5Beta-Cholestane:NADP+ Oxidoreductase (B-Specific)" | NADP + "5-b-Cholestane-3a ,7a ,12a-triol" <=> Hydrogen Ion + NADPH + "7a,12a-Dihydroxy-5b-cholestan-3-one" | cytosol | - | 1109 | -
GTP:Alpha-D-Mannose-1-Phosphate Guanylyltransferase | Guanosine triphosphate + Hydrogen Ion + D-Mannose 1-phosphate => Guanosine diphosphate mannose + Pyrophosphate | cytosol | - | 29926 or 29925 | -
Adipocytes_fasting_FAS80COA_L | Acetyl-CoA + 9 Hydrogen Ion + 3 Malonyl-CoA + 6 NADPH => 3 Carbon dioxide + 3 Coenzyme A + 3 Water + 6 NADP + Octanoyl-CoA | cytosol | - | 2194 | -
Methylenetetrahydrofolate Dehydrogenase (NADP) | "5,10-Methylene-THF" + NADP <=> "5,10-Methenyltetrahydrofolic acid" + NADPH | cytosol | - | 10797 | -
Methylenetetrahydrofolate Dehydrogenase (NAD) | "5,10-Methylene-THF" + NAD <=> "5,10-Methenyltetrahydrofolic acid" + NADH | cytosol | - | 10797 | -
Ribonucleoside-Diphosphate Reductase (UDP) | Reduced Thioredoxin + Uridine 5'-diphosphate => dUDP + Water + Oxidized Thioredoxin | cytosol | - | (6240 and 6241) or 50484 | -
N-Acylsphingosine Galactosyltransferase | N-Acylsphingosine + Uridine diphosphategalactose => Galactosylceramide (d18:1/16:0) + Hydrogen Ion + Uridine 5'-diphosphate | cytosol | - | - | -
UDPglucose 4-Epimerase | Uridine diphosphate glucose <=> Uridine diphosphategalactose | cytosol | - | 2582 or 2582 | -
Pyrimidine-Nucleoside Phosphorylase (Uracil) | Phosphate + Uridine <=> Ribose 1-phosphate + Uracil | cytosol | - | 7378 or 151531 or 7378 | -
Spermine Synthase | S-Adenosylmethioninamine + Spermidine => 5'-Methylthioadenosine + Hydrogen Ion + Spermine | cytosol | - | 6611 or 6723 | -
CTP Synthase (Glutamine) | Adenosine triphosphate + L-Glutamine + Water + Uridine triphosphate => ADP + Cytidine triphosphate + L-Glutamic acid + 2 Hydrogen Ion + Phosphate | cytosol | - | 1503 or 56474 | -
Carbamoyl-Phosphate Synthase (Glutamine-Hydrolysing) | 2 Adenosine triphosphate + L-Glutamine + Water + Hydrogen carbonate => 2 ADP + Carbamoyl phosphate + L-Glutamic acid + 2 Hydrogen Ion + Phosphate | cytosol | - | 1373 or 1373 | -
Acetyl Coenzyme A Carboxylase | Acetyl-CoA + Adenosine triphosphate + Hydrogen carbonate => ADP + Hydrogen Ion + Malonyl-CoA + Phosphate | cytosol | - | 32 | -
Phosphoglucomutase | Glucose 1-phosphate <=> Glucose 6-phosphate | cytosol | - | 5236 or 55276 | -
Nucleoside-Diphosphate Kinase (ATP:IDP) | Adenosine triphosphate + IDP <=> ADP + Inosine triphosphate | cytosol | - | (4831 and 4830) or (4830 and 4831) | -
Hexokinase | D-Fructose + Inosine triphosphate => Fructose 6-phosphate + Hydrogen Ion + IDP | cytosol | - | 3098 or 3099 or 3101 | -
Hexokinase | Glucosamine + Inosine triphosphate => Glucosamine 6-phosphate + Hydrogen Ion + IDP | cytosol | - | 3098 or 3099 or 3101 | -
Urik3 | Inosine triphosphate + Uridine => Hydrogen Ion + IDP + Uridine 5'-monophosphate | cytosol | - | - | -
Hexokinase (D-Glucose:ATP) | Adenosine triphosphate + D-Glucose => ADP + Glucose 6-phosphate + Hydrogen Ion | cytosol | - | 2645 or 3099 or 3098 or 2645 or 80201 or 3098 or 2645 or 3098 or 3098 or 3101 or 3098 | -
Glycogen Phosphorylase (Amyls -> Glc-D) | "Glycogen, Structure 3 (Glycogenin-7[1,4-Glc])" + 7 Water => 7 D-Glucose | cytosol | - | 5834 or 5836 or 5837 | -
UDPglucose Pyrophosphohydrolase | Water + Uridine diphosphate glucose => Glucose 1-phosphate + 2 Hydrogen Ion + Uridine 5'-monophosphate | cytosol | - | 5167 or 5169 or 5168 | -
Ceramide Glucosyltransferase | N-Acylsphingosine + Uridine diphosphate glucose => D-Glucosyl-N-Acylsphingosine + Hydrogen Ion + Uridine 5'-diphosphate | cytosol | - | 7357 | -
Glucosylceramidase | D-Glucosyl-N-Acylsphingosine + Water => N-Acylsphingosine + D-Glucose | cytosol | - | 2629 or 2629 or 2629 or 2629 or 2629 | -
Fatty-Acid- Coenzyme A Ligase | Adenosine triphosphate + Coenzyme A + Alpha-Linolenic acid => Adenosine monophosphate + Alpha-Linolenoyl-CoA + Pyrophosphate | cytosol | - | 2180 | -
R Group Phosphotase 3 | Adenosine triphosphate + Coenzyme A + 0.166 Palmitic acid + 0.166 Palmitoleic acid + 0.166 Stearic acid + 0.333 Oleic acid + 0.166 Myristic acid => Adenosine monophosphate + 0.166 Palmitoleyl CoA + 0.333 Oleoyl-CoA + 0.166 Palmityl-CoA + Pyrophosphate + 0.166 Stearoyl-CoA + 0.166 Tetradecanoyl-CoA | cytosol | - | - | -
C180 Fatty Acid Activation | Adenosine triphosphate + Coenzyme A + Stearic acid => Adenosine monophosphate + Pyrophosphate + Stearoyl-CoA | cytosol | - | 2181 or 51703 or 2181 or 2180 | -
Fatty Acid Intracellular Transport | 0.166 Palmitic acid [cytosol] + 0.166 Palmitoleic acid [cytosol] + 0.166 Stearic acid [cytosol] + 0.333 Oleic acid [cytosol] + 0.166 Myristic acid [cytosol] <=> 0.166 Adipocytes_hdca [compartment l] + 0.166 Adipocytes_hdcea [compartment l] + 0.166 Adipocytes_ocdca [compartment l] + 0.333 Adipocytes_ocdcea [compartment l] + 0.166 Adipocytes_ttdca [compartment l] | several | - | - | -
Fatty Acid Intracellular Transport | 0.166 Palmitic acid [cytosol] + 0.166 Palmitoleic acid [cytosol] + 0.166 Stearic acid [cytosol] + 0.333 Oleic acid [cytosol] + 0.166 Myristic acid [cytosol] <=> 0.166 Adipocytes_hdca [endoplasmic reticulum] + 0.166 Adipocytes_hdcea [endoplasmic reticulum] + 0.166 Adipocytes_ocdca [endoplasmic reticulum] + 0.333 Adipocytes_ocdcea [endoplasmic reticulum] + 0.166 Adipocytes_ttdca [endoplasmic reticulum] | several | - | - | -
R Group Phosphotase 2 | Adenosine triphosphate + Coenzyme A + 0.166 Palmitic acid + 0.166 Palmitoleic acid + 0.166 Stearic acid + 0.333 Oleic acid + 0.166 Myristic acid => Adenosine monophosphate + 0.166 Palmitoleyl CoA + 0.333 Oleoyl-CoA + 0.166 Palmityl-CoA + Pyrophosphate + 0.166 Stearoyl-CoA + 0.166 Tetradecanoyl-CoA | cytosol | - | - | -
"Aldehyde Dehydrogenase (Acetaldehyde, NADP)" | Acetaldehyde + Water + NADP => Acetic acid + 2 Hydrogen Ion + NADPH | cytosol | - | 223 or 221 or 218 or 8854 or 8854 or 222 or 8854 or 224 or 219 | -
RE1978C | Anandamide + Water <=> Arachidonic acid + Ethanolamine | cytosol | - | - | -
Phosphatidylserine Synthase Homo Sapiens | Phosphatidylcholine + L-Serine <=> Choline + Phosphatidylserine | cytosol | - | 9791 | -
Choline Kinase | Adenosine triphosphate + Choline => ADP + Phosphorylcholine + Hydrogen Ion | cytosol | - | 1120 or 1119 or 1120 or 1119 | -
Phospholipase D | Water + Phosphatidylserine => Hydrogen Ion + Phosphatidate + L-Serine | cytosol | - | 5338 | -
Cystathionine Beta-Synthase | Homocysteine + L-Serine => L-Cystathionine + Water | cytosol | - | 6519 and 11136 | -
Cystathionine G-Lyase | L-Cystathionine + Water => 2-Ketobutyric acid + L-Cysteine + Ammonia | cytosol | - | 23657 and 6520 | -
Cysteine Oxidase | L-Cysteine + Oxygen => 3-Sulfinoalanine + 2 Hydrogen Ion | cytosol | - | 1036 | -
Phosphopantothenate-Cysteine Ligase | D-4'-Phosphopantothenate + Adenosine triphosphate + L-Cysteine => 4-Phosphopantothenoylcysteine + Adenosine monophosphate + Hydrogen Ion + Pyrophosphate | cytosol | - | 79717 | -
Methionine Adenosyltransferase | Adenosine triphosphate + Water + L-Methionine => S-Adenosylmethionine + Phosphate + Pyrophosphate | cytosol | - | 4143 or (27430 and 4144) or (27430 and 4144) | -
C181 Fatty Acid Activation | Adenosine triphosphate + Coenzyme A + Oleic acid => Adenosine monophosphate + Oleoyl-CoA + Pyrophosphate | cytosol | - | 2180 or 2181 or 2181 or 2182 or 81616 | -
Prostaglandin-H2 D-Isomerase [Precursor] | Prostaglandin H2 <=> Prostaglandin D2 | cytosol | - | 5730 or 27306 | -
Phosphoenolpyruvate Carboxykinase (GTP) | Guanosine triphosphate + Oxalacetic acid => Carbon dioxide + Guanosine diphosphate + Phosphoenolpyruvic acid | cytosol | - | 5105 | -
Ribonucleoside-Diphosphate Reductase (GDP) | Guanosine diphosphate + Reduced Thioredoxin => dGDP + Water + Oxidized Thioredoxin | cytosol | - | (6240 and 6241) or 50484 | -
Enolase | 2-Phospho-D-glyceric acid <=> Water + Phosphoenolpyruvic acid | cytosol | - | 2023 or 2027 or 2027 or 2026 | -
Adenylosuccinate Synthase | L-Aspartic acid + Guanosine triphosphate + Inosinic acid => Adenylsuccinic acid + Guanosine diphosphate + 2 Hydrogen Ion + Phosphate | cytosol | - | 159 or 122622 or 122622 | -
Adenylosuccinate Lyase | Adenylsuccinic acid => Adenosine monophosphate + Fumaric acid | cytosol | - | 158 or 158 | -
Argininosuccinate Lyase | Argininosuccinic acid <=> L-Arginine + Fumaric acid | cytosol | - | 435 | -
Acetyl Coenzyme A Hydrolase | Acetyl-CoA + Water => Acetic acid + Coenzyme A + Hydrogen Ion | cytosol | - | 134526 | -
Hydroxymethylglutaryl Coenzyme A Synthase (Ir) | Acetoacetyl-CoA + Acetyl-CoA + Water => Coenzyme A + Hydrogen Ion + 3-Hydroxy-3-methylglutaryl-CoA | cytosol | - | 3157 or 3157 | -
Alkyl Glycerol Phosphocholine Acetyl Transferase | Acetyl-CoA + LysoPC(O-18:0) => Coenzyme A + PC(18:1(9Z)e/2:0) | cytosol | - | - | -
Platelet-Activating Factor Acetylhydrolase | Water + PC(18:1(9Z)e/2:0) => Acetic acid + LysoPC(O-18:0) + Hydrogen Ion | cytosol | - | 5051 or (5049 and 5050) or (5049 and 5050 and 5048) | -
Acetyl Coenzyme A C-Acetyltransferase | 2 Acetyl-CoA <=> Acetoacetyl-CoA + Coenzyme A | cytosol | - | (3030 and 3032) or 38 | -
GMP Synthase | Adenosine triphosphate + L-Glutamine + Water + Xanthylic acid => Adenosine monophosphate + L-Glutamic acid + Guanosine monophosphate + 2 Hydrogen Ion + Pyrophosphate | cytosol | - | 8833 | -
Glutamine Phosphoribosyldiphosphate Amidotransferase | L-Glutamine + Water + Phosphoribosyl pyrophosphate => L-Glutamic acid + Pyrophosphate + 5-Phosphoribosylamine | cytosol | - | 5471 | -
Phosphoribosylformylglycinamidine Synthase | Adenosine triphosphate + 5'-Phosphoribosyl-N-formylglycinamide + L-Glutamine + Water => ADP + Phosphoribosylformylglycineamidine + L-Glutamic acid + Hydrogen Ion + Phosphate | cytosol | - | 5198 | -
Phosphoserine Phosphatase (L-Serine) | Water + Phosphoserine => Phosphate + L-Serine | cytosol | - | 8781 or 5723 | -
Phosphoglycerate Mutase | 2-Phospho-D-glyceric acid <=> (2R)-2-Hydroxy-3-(phosphonatooxy)propanoate | cytosol | - | 669 or 5223 or 5224 or 5224 or 669 | -
ATP:Sedoheptulose 7-Phosphate 1-Phosphotransferase | Adenosine triphosphate + D-Sedoheptulose 7-phosphate => "Sedoheptulose 1,7-bisphosphate" + ADP + Hydrogen Ion | cytosol | - | 5211 | -
Ribose-5-Phosphate Isomerase | D-Ribose 5-phosphate <=> D-Ribulose 5-phosphate | cytosol | - | 22934 | -
6-Phosphogluconolactonase | 3 6-Phosphonoglucono-D-lactone + 3 Water => 3 6-Phosphogluconic acid + 3 Hydrogen Ion | cytosol | - | 25796 | -
"Cytidylate Kinase (dCMP, dCTP)" | dCMP + dCTP <=> 2 dCDP | cytosol | - | 51727 | -
Adenosine Kinase | Adenosine + Adenosine triphosphate => ADP + Adenosine monophosphate + Hydrogen Ion | cytosol | - | - | -
"Sialidase, Cytosol (Neu2)" | Gt1B + Water => N-Acetylneuraminic acid + Gd1B | cytosol | - | 4759 | -
Diacylglycerol Phosphate Kinase (Homo Sapiens) | Adenosine triphosphate + Diglyceride => ADP + Hydrogen Ion + Phosphatidate | cytosol | - | 9162 or 1607 or 8525 or 160851 or 1608 or 1607 or 8525 or 8527 or 1606 or 160851 or 8526 or 8525 or 1607 or 8527 or 1609 | -
Lipase | Diglyceride + Water => Hydrogen Ion + 0.166 Palmitic acid + 0.166 Palmitoleic acid + Monoacylglycerol 2 + 0.166 Stearic acid + 0.333 Oleic acid + 0.166 Myristic acid | cytosol | - | 4023 or 1056 | -
C160 Fatty Acid Activation | Adenosine triphosphate + Coenzyme A + Palmitic acid => Adenosine monophosphate + Palmityl-CoA + Pyrophosphate | cytosol | - | 2181 or 51703 or 2180 or 2181 or 2182 or 81616 | -
Fatty-Acid- Coenzyme A Ligase (Hexadecenoate) | Adenosine triphosphate + Coenzyme A + Palmitoleic acid => Adenosine monophosphate + Palmitoleyl CoA + Pyrophosphate | cytosol | - | 2180 or 81616 | -
Lipase | Water + Monoacylglycerol 2 => Glycerol + Hydrogen Ion + 0.166 Palmitic acid + 0.166 Palmitoleic acid + 0.166 Stearic acid + 0.333 Oleic acid + 0.166 Myristic acid | cytosol | - | 11343 or 11343 | -
Glycerol Kinase | Adenosine triphosphate + Glycerol => ADP + Glycerol 3-phosphate + Hydrogen Ion | cytosol | - | 2710 or 2712 or 2710 or 2713 | -
Phosphatidyl-CMP: Glycerophosphate Phosphatidyltransferase | Cytidine-5'-Diphosphate-Diacylglycerol + Glycerol 3-phosphate => Cytidine monophosphate + Hydrogen Ion + Phosphatidyl Glycerol Phosphate | cytosol | - | 9489 | -
Fatty-Acid- Coenzyme A Ligase (Tetradecanoate) | Adenosine triphosphate + Coenzyme A + Myristic acid => Adenosine monophosphate + Pyrophosphate + Tetradecanoyl-CoA | cytosol | - | 2181 | -
Sphingomyelin Phosphodiesterase | Water + Sphingomyelin => Phosphorylcholine + N-Acylsphingosine + Hydrogen Ion | cytosol | - | 55512 or 6610 or 55627 or 6609 or 339221 | -
Aminoacetone:Oxygen Oxidoreductase (Deaminating) (Flavin-Containing) | Aminoacetone + Water + Oxygen => Hydrogen peroxide + Pyruvaldehyde + Ammonia | cytosol | - | 8639 | -
N-Acetylglucosamine Kinase | N-Acetyl-D-glucosamine + Adenosine triphosphate => N-Acetyl-D-Glucosamine 6-Phosphate + ADP + Hydrogen Ion | cytosol | - | 55577 | -
Acetylcholinesterase | Acetylcholine + Water => Acetic acid + Choline + Hydrogen Ion | extracellular space | - | 43 or 43 | -
"Superoxide Dismutase, Extracellular" | 2 Hydrogen Ion + 2 Superoxide => Hydrogen peroxide + Oxygen | extracellular space | - | 6649 | -
Carbonic Acid Hydro-Lyase | Hydrogen Ion + Hydrogen carbonate <=> Carbon dioxide + Water | extracellular space | - | 771 or 760 or 768 or 23632 or 765 or 759 or 762 or 766 or 767 or 377677 | -
CDP Diphosphohydrolase | CDP + Water <=> Cytidine monophosphate + Hydrogen Ion + Phosphate | extracellular space | - | 953 or 956 or 377841 | -
DTDP Diphosphohydrolase | dTDP + Water <=> 5-Thymidylic acid + Hydrogen Ion + Phosphate | extracellular space | - | 953 or 956 or 377841 | -
DTTP Nucleotidohydrolase | Thymidine 5'-triphosphate + Water <=> dTDP + Hydrogen Ion + Phosphate | extracellular space | - | 953 or 956 or 377841 | -
ATP-Citrate Lyase | Adenosine triphosphate + Citric acid + Coenzyme A => Acetyl-CoA + ADP + Oxalacetic acid + Phosphate | cytosol | - | 47 or 47 | -
"Adenylate Kinase, Mitochondrial" | Adenosine monophosphate + Adenosine triphosphate <=> 2 ADP | mitochondrion | - | 205 or 205 or 204 or 204 or 204 or 205 | -
Adenylate Cyclase | Adenosine triphosphate => Cyclic AMP + Pyrophosphate | cytosol | - | 112 or 55811 or 109 or 112 or 114 or 108 or 113 or 107 or 196883 or 115 or 111 | -
"3', 5'-Cyclic-Nucleotide Phosphodiesterase" | Cyclic AMP + Water => Adenosine monophosphate + Hydrogen Ion | cytosol | - | 5139 or 5142 or 5151 or 5153 or 5150 or 5143 or 5150 or 5137 or 5144 or 5136 or 5140 or 5151 or 10846 or 5151 or 5140 or 5141 or 5138 or 5136 or 5151 or 5151 or 27115 or 50940 or 8622 | -
Carnitine Transferase | Ocosatetraenoylcarnitine + Coenzyme A <=> Adrenyl coenzyme A + L-Carnitine | mitochondrion | - | 1376 | -
Beta Oxidation of Long Chain Fatty Acid | Adrenyl coenzyme A + Coenzyme A + FAD + Water + NAD => Acetyl-CoA + Arachidonyl-CoA + FADH + Hydrogen Ion + NADH | mitochondrion | - | 34 or 35 | -
"Acetyl Coenzyme A C-Acetyltransferase, Mitochondrial" | 2-Methylacetoacetyl-CoA + Coenzyme A <=> Acetyl-CoA + Propionyl-CoA | mitochondrion | - | 38 or 3032 or 10449 | -
"Acetyl Coenzyme A C-Acetyltransferase, Mitochondrial" | 2 Acetyl-CoA => Acetoacetyl-CoA + Coenzyme A | mitochondrion | - | (3030 and 3032) or 38 | -
Hydroxymethylglutaryl Coenzyme A Synthase (Ir) | Acetoacetyl-CoA + Acetyl-CoA + Water => Coenzyme A + Hydrogen Ion + 3-Hydroxy-3-methylglutaryl-CoA | mitochondrion | - | 3158 | -
3- (4-Hydroxyphenyl-)Lactate Formation | 4-Hydroxyphenylpyruvic acid + Hydrogen Ion + NADH => Hydroxyphenyllactic acid + NAD | mitochondrion | - | - | -
4-Hydroxycinnamate Formation | Hydroxyphenyllactic acid => 4-Hydroxycinnamic acid + Water | mitochondrion | - | - | -
P-Coumaroyl Coenzyme A Formation | 4-Hydroxycinnamic acid + Adenosine triphosphate + Coenzyme A => Adenosine monophosphate + P-Coumaroyl Coenzyme A + Pyrophosphate | mitochondrion | - | - | -
4-Hydroxybenzoyl Coenzyme A Formation | Coenzyme A + P-Coumaroyl Coenzyme A + Water + NAD => 4-hydroxybenzoyl-CoA + Acetyl-CoA + Hydrogen Ion + NADH | mitochondrion | - | - | -
4-Hydroxybenzoate Formation | 4-hydroxybenzoyl-CoA + Water => 4-Hydroxybenzoic acid + Coenzyme A + Hydrogen Ion | mitochondrion | - | - | -
Hydroxybenzoate Decaprenyltransferase | 4-Hydroxybenzoic acid + All Trans Decaprenyl Diphosphate => 3-Decaprenyl-4-Hydroxybenzoate + Pyrophosphate | mitochondrion | - | 27235 | -
Hydroxylation of 3-Decaprenyl-4-Hydroxybenzoate (NADH) | 3-Decaprenyl-4-Hydroxybenzoate + Hydrogen Ion + NADH + Oxygen => "3,4-dihydroxy-5-all-trans-decaprenylbenzoate" + Water + NAD | mitochondrion | - | - | -
Dihydroxydecaprenylbenzoate Methyltransferase | "3,4-dihydroxy-5-all-trans-decaprenylbenzoate" + S-Adenosylmethionine => 3-methoxy-4-hydroxy-5-all-trans-decaprenylbenzoate + S-Adenosylhomocysteine + Hydrogen Ion | mitochondrion | - | 51805 | -
3-Decaprenyl-4-Hydroxy-5-Methoxybenzoate Decarboxylation | 3-methoxy-4-hydroxy-5-all-trans-decaprenylbenzoate + Hydrogen Ion => 2-Decaprenyl-6-methoxyphenol + Carbon dioxide | mitochondrion | - | - | -
Ubiquinone Biosynthesis Monooxgenase Coq6 | 2-Decaprenyl-6-methoxyphenol + Oxygen => "2-Decaprenyl-6-methoxy-1,4-benzoquinone" + Water | mitochondrion | - | 51004 or 51004 | -
Ubiquinone Biosynthesis Methyltransferase Coq5 | "2-Decaprenyl-6-methoxy-1,4-benzoquinone" + S-Adenosylmethionine => "2-Decaprenyl-6-methoxy-3-methyl-1,4-benzoquinone" + S-Adenosylhomocysteine + Hydrogen Ion | mitochondrion | - | - | -
Ubiquinone Biosynthesis Coq7 | "2-Decaprenyl-6-methoxy-3-methyl-1,4-benzoquinone" + Hydrogen Ion + NADPH + Oxygen => "2-Decaprenyl-5-Hydroxy-6-Methoxy-3-Methyl-1,4-Benzoquinone" + Water + NADP | mitochondrion | - | 10229 | -
Methyltransferase Coq3 | "2-Decaprenyl-5-Hydroxy-6-Methoxy-3-Methyl-1,4-Benzoquinone" + S-Adenosylmethionine => S-Adenosylhomocysteine + Hydrogen Ion + Ubiquinone-1 | mitochondrion | - | 51805 | -
Hydroxylation of 3-Decaprenyl-4-Hydroxybenzoate (NADPH) | 3-Decaprenyl-4-Hydroxybenzoate + Hydrogen Ion + NADPH + Oxygen => "3,4-dihydroxy-5-all-trans-decaprenylbenzoate" + Water + NADP | mitochondrion | - | - | -
"L-2-Amino-3-Oxobutanoate Decarboxylation, Mitochondrial (Spontaneous)" | L-2-Amino-3-oxobutanoic acid + Hydrogen Ion => Aminoacetone + Carbon dioxide | mitochondrion | - | - | -
Phosphatidate Cytidylyltransferase | Cytidine triphosphate + Hydrogen Ion + Phosphatidate => Cytidine-5'-Diphosphate-Diacylglycerol + Pyrophosphate | mitochondrion | - | 1040 or 8760 | -
CDP-Diacylglycerol-Glycerol-3-Phosphate 3-Phosphatidyltransferase | Cytidine-5'-Diphosphate-Diacylglycerol + Glycerol 3-phosphate => Cytidine monophosphate + Hydrogen Ion + Phosphatidyl Glycerol Phosphate | mitochondrion | - | 9489 | -
"Cytidylate Kinase (CMP), Mitochondrial" | Adenosine triphosphate + Cytidine monophosphate <=> ADP + CDP | mitochondrion | - | 129607 | -
"Nucleoside-Diphosphate Kinase (ATP:CDP), Mitochondrial" | Adenosine triphosphate + CDP <=> ADP + Cytidine triphosphate | mitochondrion | - | 4833 or 10201 | -
"Deoxycytidine Kinase, Mitochondrial (ATP)" | Adenosine triphosphate + Deoxycytidine <=> ADP + dCMP + Hydrogen Ion | mitochondrion | - | - | -
"L-Glutamate 5-Semialdehyde Dehydratase, Reversible, Mitochondrial" | L-Glutamic gamma-semialdehyde <=> 1-Pyrroline-5-Carboxylate + Water + Hydrogen Ion | mitochondrion | - | - | -
"1-Pyrroline-5-Carboxylate Dehydrogenase, Mitochondrial" | 1-Pyrroline-5-Carboxylate + 2 Water + NAD => L-Glutamic acid + Hydrogen Ion + NADH | mitochondrion | - | 8659 or 8659 | -
Aspartate Transaminase | Oxoglutaric acid + L-Aspartic acid <=> L-Glutamic acid + Oxalacetic acid | mitochondrion | - | 2806 | -
"Glutamate 5-Kinase, Mitochondrial" | Adenosine triphosphate + L-Glutamic acid => ADP + L-Glutamic acid 5-phosphate | mitochondrion | - | 5832 | -
"Glutamate-5-Semialdehyde Dehydrogenase, Mitochondrial" | L-Glutamic acid 5-phosphate + Hydrogen Ion + NADPH => L-Glutamic gamma-semialdehyde + NADP + Phosphate | mitochondrion | - | 5832 | -
"Ornithine Transaminase Reversible, Mitochondrial" | Oxoglutaric acid + Ornithine <=> L-Glutamic gamma-semialdehyde + L-Glutamic acid | mitochondrion | - | 4942 | -
L-Glutamate 5-Semialdehyde:NAD+ Oxidoreductase | L-Glutamic gamma-semialdehyde + Water + NAD <=> L-Glutamic acid + 2 Hydrogen Ion + NADH | mitochondrion | - | 8659 | -
"Glutamate Dehydrogenase (NAD), Mitochondrial" | L-Glutamic acid + Water + NAD <=> Oxoglutaric acid + Hydrogen Ion + NADH + Ammonia | mitochondrion | - | 2747 or 2746 | -
2-Oxoglutarate Dehydrogenase | Oxoglutaric acid + Coenzyme A + NAD => Carbon dioxide + NADH + Succinyl-CoA | mitochondrion | - | (4967 and 1738 and 8050 and 1743) or (4967 and 1738 and 8050 and 1743) | -
Methylmalonyl Coenzyme A Mutase | R-Methylmalonyl-CoA <=> Succinyl-CoA | mitochondrion | - | 4594 | -
3-Oxoacid Coa-Transferase | Acetoacetic acid + Succinyl-CoA => Acetoacetyl-CoA + Succinic acid | mitochondrion | - | 5019 or 64064 | -
Succinate Dehydrogenase | FAD + Succinic acid <=> FADH + Fumaric acid | mitochondrion | - | 6389 and 6392 and 6391 and 6390 | -
RE1518M | "Cis,Cis-Myristo-5,8-Dienoyl Coenzyme A" + FAD <=> "Trans-2-Cis,Cis-5,8-Tetradecatrienoyl Coenzyme A" + FADH | mitochondrion | - | 33 or 51 | -
Complex Ii Reaction for Respiratory Chain | FADH + Ubiquinone-1 => FAD + QH2 | mitochondrion | - | (2110 and 2109 and 2108) or (2109 and 2108) | -
"Fumarase, Mitochondrial" | Fumaric acid + Water <=> L-Malic acid | mitochondrion | - | 2271 | -
"Malate Dehydrogenase, Mitochondrial" | L-Malic acid + NAD <=> Hydrogen Ion + NADH + Oxalacetic acid | mitochondrion | - | 4191 or 4190 | -
"Glutamate Dehydrogenase (NADP), Mitochondrial" | L-Glutamic acid + Water + NADP <=> Oxoglutaric acid + Hydrogen Ion + NADPH + Ammonia | mitochondrion | - | 2747 or 2746 | -
Isocitrate Dehydrogenase (NADP+) | Isocitric acid + NADP <=> Oxoglutaric acid + Carbon dioxide + NADPH | mitochondrion | - | 3418 | -
"Isoleucine Transaminase, Mitochondrial" | Oxoglutaric acid + L-Isoleucine <=> 3-Methyl-2-Oxovaleric Acid + L-Glutamic acid | mitochondrion | - | 587 | -
2-Oxoisovalerate Dehydrogenase (Acylating | 3-Methyl-2-Oxovaleric Acid + Coenzyme A + NAD => 2-Methylbutyryl-CoA + Carbon dioxide + NADH | mitochondrion | - | (1629 and (594 and 593) and 1738) or (1629 and 1738 and (594 and 593)) | -
"Acyl Coenzyme A Dehydrogenase (2-Methylbutanoyl Coenzyme A), Mitochondrial" | 2-Methylbutyryl-CoA + FAD => Tiglyl-CoA + FADH | mitochondrion | - | 36 or 34 | -
"2-Methylprop-2-Enoyl Coenzyme A (2-Methylbut-2-Enoyl Coenzyme A), Mitochondrial" | Tiglyl-CoA + Water <=> 2-Methyl-3-hydroxybutyryl-CoA | mitochondrion | - | 1892 or (3030 and 3032) | -
"3-Hydroxyacyl Coenzyme A Dehydrogenase (2-Methylacetoacetyl Coenzyme A), Mitochondrial" | 2-Methyl-3-hydroxybutyryl-CoA + NAD <=> 2-Methylacetoacetyl-CoA + Hydrogen Ion + NADH | mitochondrion | - | 3028 or 1962 or 3033 | -
"3-Hydroxyisobutyrate Dehydrogenase, Mitochondrial" | (S)-3-Hydroxyisobutyric acid + NAD <=> 2-Methyl-3-oxopropanoic acid + Hydrogen Ion + NADH | mitochondrion | - | 11112 | -
"Malonate-Semialdehyde Dehydrogenase (Acetylating), Mitochondrial" | 2-Methyl-3-oxopropanoic acid + Coenzyme A + NAD => Hydrogen Ion + R-Methylmalonyl-CoA + NADH | mitochondrion | - | - | -
"Methenyltetrahydrifikate Cyclohydrolase, Mitochondrial" | Water + "5,10-Methenyltetrahydrofolic acid" <=> 10-Formyltetrahydrofolate + Hydrogen Ion | mitochondrion | - | 25902 or 10797 | -
"Cytochrome P450 11A1, Mitochondrial [Precursor]" | Cholesterol + Hydrogen Ion + NADPH + 2 Oxygen => 4-Methylpentanal + 2 Water + NADP + Pregnenolone | mitochondrion | - | 1583 | -
Steroid 11-Beta-Hydroxylase | Cortexolone + Hydrogen Ion + NADPH + Oxygen => Cortisol + Water + NADP | mitochondrion | - | 1584 | -
Steroid 11-Beta-Hydroxylase | Deoxycorticosterone + Hydrogen Ion + NADPH + 2 Oxygen => Aldosterone + 2 Water + NADP | mitochondrion | - | 1585 | -
Cytochrome P450 27 | Cholesterol + Hydrogen Ion + NADPH + Oxygen => Water + NADP + 27-Hydroxycholesterol | mitochondrion | - | 1593 | -
"Pyrroline-5-Carboxylate Reductase, Mitochondrial" | 1-Pyrroline-5-Carboxylate + 2 Hydrogen Ion + NADPH => NADP + L-Proline | mitochondrion | - | 5831 or 5831 | -
"Proline Dehydrogenase, Mitochondrial" | FAD + L-Proline => 1-Pyrroline-5-Carboxylate + FADH + Hydrogen Ion | mitochondrion | - | 5625 | -
Superoxide Dismutase | 2 Hydrogen Ion + 2 Superoxide => Hydrogen peroxide + Oxygen | mitochondrion | - | 6648 | -
Ec:1.1.1.42 | Isocitric acid + NAD <=> Oxalosuccinic acid + Hydrogen Ion + NADH | mitochondrion | - | (3421 and 3420 and 3419) or 3417 or 3418 | -
Palmitoyl Coenzyme A:L-Carnitine O-Palmitoyltransferase | L-Carnitine + Hydrogen Ion + Malonyl-CoA <=> Malonylcarnitine + Coenzyme A | mitochondrion | - | 1374 and 1376 | -
Succinyl Coenzyme A:Glycine C-Succinyl-Transferase (Decarboxylating) | 2-Amino-3-Oxoadipate + Hydrogen Ion <=> 5-Aminolevulinic acid + Carbon dioxide | mitochondrion | - | 211 or 212 | -
(S)-Methylmalonyl Coenzyme A Hydrolase | Water + Methylmalonyl-CoA <=> Methylmalonic acid + Coenzyme A + Hydrogen Ion | mitochondrion | - | - | -
"(S)-Methylmalonate Semialdehyde:NAD+ Oxidoreductase Valine, Leucine And Isoleucine Degradation" | 2-Methyl-3-oxopropanoic acid + Water + NAD <=> Methylmalonic acid + 2 Hydrogen Ion + NADH | mitochondrion | - | 224 or 217 or 219 or 223 or 501 | -
Trans-Hex-2-Enoyl Coenzyme A Reductase | Hydrogen Ion + trans-2-Hexenoyl-CoA + NADPH <=> Hexanoyl-CoA + NADP | mitochondrion | - | 55825 or 51102 | -
"Fatty Acid Beta Oxidation (C6->C4), Mitochondrial" | Coenzyme A + FAD + Water + Hexanoyl-CoA + NAD => Acetyl-CoA + Butyryl-CoA + FADH + Hydrogen Ion + NADH | mitochondrion | - | 34 and 1892 and 3033 and 10449 | -
"Acetyl Coenzyme A Carboxylase, Beta Isoform" | Acetyl-CoA + Adenosine triphosphate + Hydrogen carbonate => ADP + Hydrogen Ion + Malonyl-CoA + Phosphate | mitochondrion | - | 32 | -
"Reduction (C10:2->C10:1), Mitochondrial" | "2,4-Decadienoyl Coenzyme A" + Hydrogen Ion + NADPH => 3-Decenoyl Coenzyme A + NADP | mitochondrion | - | 1666 | -
Dodecenoyl Coenzyme A Isomerase | (2E)-Decenoyl-CoA <=> 3-Decenoyl Coenzyme A | mitochondrion | - | 1632 or 10455 or 1962 | -
Adipocytes_fasting_FAOXC101m | 3-Decenoyl Coenzyme A => (2E)-Decenoyl-CoA | mitochondrion | - | 1632 | -